Metabolic pathways - Aeropyrum pernix (part 3 of 3)
KEGG pathway ape01100
Organism: Aeropyrum pernix (Prokaryotes > Archaea > Thermoproteota > Aeropyrum)
Derived from the reference map by orthology, which does not show that the pathway is active here.

Further reactions
Hexadecanoic acid <=> Palmitoyl-CoA. ATP + Hexadecanoic acid + CoA <=> AMP + Palmitoyl-CoA + Diphosphate (R01280, EC 6.2.1.3). Catalysed by long-chain-fatty-acid---CoA ligase: APE_1307, APE_1310, fadD (APE_2284.1).
Ubiquinone + NADH + H+ => Ubiquinol + NAD+. Ubiquinone + NADH + H+ + 4 H+ <=> Ubiquinol + NAD+ + 4 H+ (R11945, EC 7.1.1.2). Catalysed by NADH-quinone oxidoreductase subunit A: APE_1430.1; NADH-quinone oxidoreductase subunit B: APE_1428.1; NADH-quinone oxidoreductase subunit C: APE_1426; NADH-quinone oxidoreductase subunit D: APE_1422; NADH-quinone oxidoreductase subunit H: APE_1421.1; NADH-quinone oxidoreductase subunit I: APE_1419.1; NADH-quinone oxidoreductase subunit J: APE_1418.1; NADH-quinone oxidoreductase subunit K: APE_1417.1; NADH-quinone oxidoreductase subunit L: APE_1411.1; NADH-quinone oxidoreductase subunit M: APE_1415; NADH-quinone oxidoreductase subunit N: APE_1410.1.
D-Ribose 5-phosphate <=> 5-Phospho-alpha-D-ribose 1-diphosphate. ATP + D-Ribose 5-phosphate <=> AMP + 5-Phospho-alpha-D-ribose 1-diphosphate (R01049, EC 2.7.6.1). Catalysed by ribose-phosphate pyrophosphokinase: prs (APE_1834.1).
ADP + Orthophosphate <=> ATP + H2O. ATP + H2O <=> ADP + Orthophosphate (R00086, EC 3.6.1.15). Catalysed by nucleoside-triphosphatase: APE_0781.1.
D-Ribose 5-phosphate + D-Glyceraldehyde 3-phosphate + L-Glutamine <=> Pyridoxal phosphate. D-Ribose 5-phosphate + D-Glyceraldehyde 3-phosphate + L-Glutamine <=> Pyridoxal phosphate + L-Glutamate + 3 H2O + Orthophosphate (R10089, EC 4.3.3.6). Catalysed by pyridoxal 5'-phosphate synthase pdxS subunit: pdxS (APE_0246.1); pyridoxal 5'-phosphate synthase pdxT subunit: pdxT (APE_0244.1).
2-Oxoadipate <=> Glutaryl-CoA. 2-Oxoadipate + CoA + NAD+ <=> Glutaryl-CoA + CO2 + NADH + H+ (R01933, EC 1.2.1.-). Catalysed by dihydrolipoyl dehydrogenase: pdhD.
3-Oxostearoyl-[acp] <=> (3R)-3-Hydroxyoctadecanoyl-[acyl-carrier protein]. 3-Oxostearoyl-[acp] + NADPH + H+ <=> (3R)-3-Hydroxyoctadecanoyl-[acyl-carrier protein] + NADP+ (R07763, EC 1.1.1.100). Catalysed by 3-oxoacyl-[acyl-carrier protein] reductase: APE_0912, fabG.
Octanoic acid <=> [Lipoyl-carrier protein E2]-N6-octanoyl-L-lysine. ATP + Octanoic acid + Lipoyl-carrier protein E2 <=> [Lipoyl-carrier protein E2]-N6-octanoyl-L-lysine + AMP + Diphosphate (R12429, EC 6.3.1.20). Catalysed by lipoate---protein ligase: lipB (APE_2341), lipB (APE_2342.1).
Retinol <=> Retinal. Retinol + NAD+ <=> Retinal + NADH + H+ (R02124, EC 1.1.1.1). Catalysed by alcohol dehydrogenase: APE_1245.1, APE_1963.1; alcohol dehydrogenase, propanol-preferring: adh (APE_2239.1).
3-Oxopropanoate <=> beta-Alanine. beta-Alanine + 2-Oxoglutarate <=> 3-Oxopropanoate + L-Glutamate (R00908, EC 2.6.1.19). Catalysed by 4-aminobutyrate aminotransferase: APE_0457.
Propanoyl-CoA <=> 2-Methylacetoacetyl-CoA. Propanoyl-CoA + Acetyl-CoA <=> CoA + 2-Methylacetoacetyl-CoA (R00927, EC 2.3.1.16). Catalysed by acetyl-CoA acyltransferase: APE_1872.1.
2-Oxoglutarate <=> L-Glutamate. 2 L-Glutamate + NADP+ <=> L-Glutamine + 2-Oxoglutarate + NADPH + H+ (R00114, EC 1.4.1.13). Catalysed by glutamate synthase (NADPH) small chain: APE_0935.
L-Glutamate <=> (S)-1-Pyrroline-5-carboxylate. (S)-1-Pyrroline-5-carboxylate + NAD+ + 2 H2O <=> L-Glutamate + NADH + H+ (R00707, EC 1.2.1.88). Catalysed by 1-pyrroline-5-carboxylate dehydrogenase: APE_0807.1.
2-Oxoglutarate <=> L-Glutamate. L-Glutamate + NAD+ + H2O <=> 2-Oxoglutarate + Ammonia + NADH + H+ (R00243, EC 1.4.1.3). Catalysed by glutamate dehydrogenase (NAD(P)+): APE_1386.1.
(4R)-4-Hydroxy-2-oxoglutarate <=> L-erythro-4-Hydroxyglutamate. L-erythro-4-Hydroxyglutamate + 2-Oxoglutarate <=> (4R)-4-Hydroxy-2-oxoglutarate + L-Glutamate (R05052, EC 2.6.1.1). Catalysed by aspartate aminotransferase: aspC.
L-erythro-4-Hydroxyglutamate <=> L-1-Pyrroline-3-hydroxy-5-carboxylate. L-1-Pyrroline-3-hydroxy-5-carboxylate + NAD+ + 2 H2O <=> L-erythro-4-Hydroxyglutamate + NADH + H+ (R04444, EC 1.2.1.88). Catalysed by 1-pyrroline-5-carboxylate dehydrogenase: APE_0807.1.
L-erythro-4-Hydroxyglutamate <=> L-1-Pyrroline-3-hydroxy-5-carboxylate. L-1-Pyrroline-3-hydroxy-5-carboxylate + NADP+ + 2 H2O <=> L-erythro-4-Hydroxyglutamate + NADPH + H+ (R04445, EC 1.2.1.88). Catalysed by 1-pyrroline-5-carboxylate dehydrogenase: APE_0807.1.
L-erythro-4-Hydroxyglutamate <=> L-4-Hydroxyglutamate semialdehyde. L-erythro-4-Hydroxyglutamate + NADH + H+ <=> L-4-Hydroxyglutamate semialdehyde + NAD+ + H2O (R05051, EC 1.2.1.88). Catalysed by 1-pyrroline-5-carboxylate dehydrogenase: APE_0807.1.
Glyoxylate <=> Glycolate. Glycolate + Acceptor <=> Glyoxylate + Reduced acceptor (R00476, EC 1.1.99.14). Catalysed by glycolate dehydrogenase FAD-linked subunit: loxD.
Ammonia <=> Carbamoyl phosphate. ATP + Ammonia + HCO3- <=> ADP + Carbamoyl phosphate + H2O (R00150, EC 2.7.2.2). Catalysed by carbamate kinase: APE_1968.
Acetate <=> Acetyl adenylate. ATP + Acetate <=> Diphosphate + Acetyl adenylate (R00316, EC 6.2.1.1). Catalysed by acetyl-CoA synthetase: acsA.
Acetyl adenylate <=> Acetyl-CoA. Acetyl adenylate + CoA <=> AMP + Acetyl-CoA (R00236, EC 6.2.1.1). Catalysed by acetyl-CoA synthetase: acsA.
(S)-Lactate <=> Lactoyl-CoA. Lactoyl-CoA + Propanoate <=> (S)-Lactate + Propanoyl-CoA (R01449, EC 2.8.3.1). Catalysed by propionate CoA-transferase: APE_2468.1.
Acetyl phosphate <=> Acetate. Acetyl phosphate + H2O <=> Acetate + Orthophosphate (R00317, EC 3.6.1.7). Catalysed by acylphosphatase: APE_1591.1.
Pyruvate <=> L-Cysteine. L-Cysteine + H2O <=> Hydrogen sulfide + Pyruvate + Ammonia (R00782, EC 4.4.1.1). Catalysed by cystathionine gamma-lyase: metC.
L-Cystine <=> Thiocysteine. L-Cystine + H2O <=> Pyruvate + Ammonia + Thiocysteine (R02408, EC 4.4.1.1). Catalysed by cystathionine gamma-lyase: metC.
L-Cysteate <=> 3-Sulfopyruvate. L-Cysteate + 2-Oxoglutarate <=> 3-Sulfopyruvate + L-Glutamate (R02433, EC 2.6.1.1). Catalysed by aspartate aminotransferase: aspC.
Pyruvate <=> Mercaptopyruvate. Mercaptopyruvate + Thioredoxin <=> Hydrogen sulfide + Pyruvate + Thioredoxin disulfide (R03105, EC 2.8.1.2). Catalysed by thiosulfate/3-mercaptopyruvate sulfurtransferase: APE_2595.1.
3-Sulfinylpyruvate <=> 3-Sulfino-L-alanine. 3-Sulfino-L-alanine + 2-Oxoglutarate <=> 3-Sulfinylpyruvate + L-Glutamate (R02619, EC 2.6.1.1). Catalysed by aspartate aminotransferase: aspC.
Mercaptopyruvate <=> L-Cysteine. L-Cysteine + 2-Oxoglutarate <=> Mercaptopyruvate + Glutamate (R00896, EC 2.6.1.1). Catalysed by aspartate aminotransferase: aspC.
Phosphoenolpyruvate <=> Pyruvate. Nucleoside triphosphate + Pyruvate <=> NDP + Phosphoenolpyruvate (R02320, EC 2.7.1.40). Catalysed by pyruvate kinase: APE_0489.
Glyoxylate <=> Glycolate. Glycolate + NAD+ <=> Glyoxylate + NADH + H+ (R00717, EC 1.1.1.26). Catalysed by glyoxylate reductase: gyaR.
2-Oxoglutarate <=> Succinyl-CoA. 2-Oxoglutarate + CoA + NAD+ <=> Succinyl-CoA + CO2 + NADH + H+ (R08549, EC 1.2.1.105). Catalysed by dihydrolipoyl dehydrogenase: pdhD.
2-Hydroxy-6-oxoocta-2,4,7-trienoate <=> 3-Vinylcatechol. 3-Vinylcatechol + Oxygen <=> 2-Hydroxy-6-oxoocta-2,4,7-trienoate (R05404, EC 1.13.11.2). Catalysed by catechol 2,3-dioxygenase: APE_2519.1.
(S)-3-Hydroxyisobutyrate <=> (S)-Methylmalonate semialdehyde. (S)-3-Hydroxyisobutyrate + NAD+ <=> (S)-Methylmalonate semialdehyde + NADH + H+ (R05066, EC 1.1.1.31). Catalysed by 3-hydroxyisobutyrate dehydrogenase: APE_0756.1.
Itaconate <=> Itaconyl-CoA. ATP + Itaconate + CoA <=> ADP + Orthophosphate + Itaconyl-CoA (R02404, EC 6.2.1.5). Catalysed by succinyl-CoA synthetase alpha subunit: sucD; succinyl-CoA synthetase beta subunit: sucC.
GDP <=> GTP. GTP + Pyruvate <=> GDP + Phosphoenolpyruvate (R00430, EC 2.7.1.40). Catalysed by pyruvate kinase: APE_0489.
GTP <=> 3',5'-Cyclic GMP. GTP <=> 3',5'-Cyclic GMP + Diphosphate (R00434, EC 4.6.1.1). Catalysed by adenylate cyclase, class 2: APE_1761.1.
3',5'-Cyclic GMP <=> GMP. 3',5'-Cyclic GMP + H2O <=> GMP (R01234, EC 3.1.4.17). Catalysed by 3',5'-cyclic-nucleotide phosphodiesterase: APE_0124.
Xanthosine 5'-phosphate <=> Xanthosine. Xanthosine 5'-phosphate + H2O <=> Xanthosine + Orthophosphate (R02719, EC 3.1.3.5). Catalysed by 5'/3'-nucleotidase: surE.
dGTP <=> dGMP. dGTP + H2O <=> dGMP + Diphosphate (R01855, EC 3.6.1.-). Catalysed by XTP/dITP diphosphohydrolase: ntpA (APE_1138.1).
Deoxyguanosine <=> dGMP. dGMP + H2O <=> Deoxyguanosine + Orthophosphate (R01968, EC 3.1.3.5). Catalysed by 5'/3'-nucleotidase: surE.
GTP <=> 2-Amino-5-formylamino-6-(5-phospho-D-ribosylamino)pyrimidin-4(3H)-one. GTP + 3 H2O <=> 2-Amino-5-formylamino-6-(5-phospho-D-ribosylamino)pyrimidin-4(3H)-one + 2 Orthophosphate (R07306, EC 3.5.4.29). Catalysed by GTP cyclohydrolase IIa: APE_1365.1.
GTP <=> 7,8-Dihydroneopterin 2',3'-cyclic phosphate. GTP + H2O <=> 7,8-Dihydroneopterin 2',3'-cyclic phosphate + Formate + Diphosphate (R10348, EC 3.5.4.39). Catalysed by GTP cyclohydrolase IV: APE_2308.
Folinic acid <=> 5,10-Methenyltetrahydrofolate. ATP + Folinic acid + H+ <=> ADP + Orthophosphate + 5,10-Methenyltetrahydrofolate (R02301, EC 6.3.3.2). Catalysed by 5-formyltetrahydrofolate cyclo-ligase: APE_0157.
Thiosulfate <=> Sulfite. Thiosulfate + Cyanide ion <=> Sulfite + Thiocyanate (R01931, EC 2.8.1.1). Catalysed by thiosulfate/3-mercaptopyruvate sulfurtransferase: APE_2595.1.
Adenylyl sulfate <=> P1,P4-Bis(5'-adenosyl)tetraphosphate. Adenylyl sulfate + ATP <=> Sulfate + P1,P4-Bis(5'-adenosyl)tetraphosphate (R01618, EC 2.7.7.53). Catalysed by ATP adenylyltransferase: APE_0122.1.
AMP <=> Adenine. AMP + Diphosphate <=> Adenine + 5-Phospho-alpha-D-ribose 1-diphosphate (R00190, EC 2.4.2.7). Catalysed by adenine phosphoribosyltransferase: APE_0060.1.
P1,P4-Bis(5'-adenosyl)tetraphosphate <=> ADP. ADP + ATP <=> Orthophosphate + P1,P4-Bis(5'-adenosyl)tetraphosphate (R00126, EC 2.7.7.53). Catalysed by ATP adenylyltransferase: APE_0122.1.
ATP <=> 3',5'-Cyclic AMP. ATP <=> 3',5'-Cyclic AMP + Diphosphate (R00089, EC 4.6.1.1). Catalysed by adenylate cyclase, class 2: APE_1761.1.
3',5'-Cyclic AMP <=> AMP. 3',5'-Cyclic AMP + H2O <=> AMP (R00191, EC 3.1.4.17). Catalysed by 3',5'-cyclic-nucleotide phosphodiesterase: APE_0124.
dATP <=> dADP. dATP + Pyruvate <=> dADP + Phosphoenolpyruvate (R01138, EC 2.7.1.40). Catalysed by pyruvate kinase: APE_0489.
dADP <=> dAMP. ATP + dAMP <=> ADP + dADP (R01547, EC 2.7.4.3). Catalysed by adenylate kinase: adkA; adenylate kinase: APE_2094.1.
dAMP <=> Deoxyadenosine. dAMP + H2O <=> Deoxyadenosine + Orthophosphate (R02088, EC 3.1.3.5). Catalysed by 5'/3'-nucleotidase: surE.
Cob(I)yrinate a,c diamide <=> Adenosyl cobyrinate a,c diamide. Cob(I)yrinate a,c diamide + ATP <=> Adenosyl cobyrinate a,c diamide + Triphosphate (R05220, EC 2.5.1.17). Catalysed by cob(I)alamin adenosyltransferase: APE_0166.1.
1-(5'-Phosphoribosyl)-5-amino-4-imidazolecarboxamide <=> 5-Amino-4-imidazolecarboxyamide. 1-(5'-Phosphoribosyl)-5-amino-4-imidazolecarboxamide + Diphosphate <=> 5-Amino-4-imidazolecarboxyamide + 5-Phospho-alpha-D-ribose 1-diphosphate (R04378, EC 2.4.2.7). Catalysed by adenine phosphoribosyltransferase: APE_0060.1.
D-Fructose 1-phosphate <=> Glycerone phosphate. D-Fructose 1-phosphate <=> Glycerone phosphate + D-Glyceraldehyde (R02568, EC 4.1.2.13). Catalysed by fructose 1,6-bisphosphate aldolase/phosphatase: fbpA; fructose-bisphosphate aldolase, class I: fba.
beta-D-Glucose <=> beta-D-Glucose 6-phosphate. ATP + beta-D-Glucose <=> ADP + beta-D-Glucose 6-phosphate (R01600, EC 2.7.1.2). Catalysed by glucokinase: APE_2091.1.
CMP <=> Cytidine. CMP + H2O <=> Cytidine + Orthophosphate (R00511, EC 3.1.3.5). Catalysed by 5'/3'-nucleotidase: surE.
Cytidine <=> Uridine. Cytidine + H2O <=> Uridine + Ammonia (R01878, EC 3.5.4.5). Catalysed by cytidine deaminase: cdd (APE_1038.1).
CDP <=> CMP. ATP + CMP <=> ADP + CDP (R00512, EC 2.7.4.25). Catalysed by CMP/dCMP kinase: cmk (APE_0978.1).
dCTP <=> dUTP. dCTP + H2O <=> dUTP + Ammonia (R02325, EC 3.5.4.13). Catalysed by dCTP deaminase: dut (APE_0333.1).
dUDP <=> dUMP. ATP + dUMP <=> ADP + dUDP (R02098, EC 2.7.4.9). Catalysed by dTMP kinase: tmk.
L-Serine <=> L-Cysteine. L-Serine + Hydrogen sulfide <=> L-Cysteine + H2O (R00891, EC 4.2.1.22). Catalysed by cystathionine beta-synthase: APE_1223.1; cysteine synthase / O-phosphoserine sulfhydrylase / cystathionine beta-synthase: cysK.
L-Serine <=> 5,10-Methylenetetrahydromethanopterin. L-Serine + 5,6,7,8-Tetrahydromethanopterin <=> 5,10-Methylenetetrahydromethanopterin + Glycine + H2O (R09099, EC 2.1.2.1). Catalysed by glycine hydroxymethyltransferase: glyA.
Heme <=> Heme O. Heme + H2O + trans,trans-Farnesyl diphosphate <=> Heme O + Diphosphate (R07411, EC 2.5.1.141). Catalysed by heme o synthase: ctaB (APE_1878).
Heme O <=> Heme A. Heme O + H2O + 2 Acceptor <=> Heme A + 2 Reduced acceptor (R07412, EC 1.17.99.9). Catalysed by heme a synthase: APE_1694.1.
Hydroxyproline <=> L-1-Pyrroline-3-hydroxy-5-carboxylate. Hydroxyproline + NAD+ <=> L-1-Pyrroline-3-hydroxy-5-carboxylate + NADH + H+ (R03291, EC 1.5.1.2). Catalysed by pyrroline-5-carboxylate reductase: APE_0146.1.
Hydroxyproline <=> L-1-Pyrroline-3-hydroxy-5-carboxylate. Hydroxyproline + NADP+ <=> L-1-Pyrroline-3-hydroxy-5-carboxylate + NADPH + H+ (R03293, EC 1.5.1.2). Catalysed by pyrroline-5-carboxylate reductase: APE_0146.1.
alpha-D-Ribose 1-phosphate <=> D-Ribose 5-phosphate (R01057, EC 5.4.2.2, 5.4.2.7). Catalysed by phosphomannomutase / phosphoglucomutase: APE_0317.1; phosphopentomutase: APE_2433.1.
UMP <=> Uridine. UMP + H2O <=> Uridine + Orthophosphate (R00963, EC 3.1.3.5). Catalysed by 5'/3'-nucleotidase: surE.
UMP <=> Uracil. UMP + Diphosphate <=> Uracil + 5-Phospho-alpha-D-ribose 1-diphosphate (R00966, EC 2.4.2.9). Catalysed by uracil phosphoribosyltransferase: upp (APE_0545.1).
Riboflavin <=> FMN. CTP + Riboflavin <=> CDP + FMN (R08574, EC 2.7.1.161). Catalysed by riboflavin kinase, archaea type: APE_2112.1.
Thiamin diphosphate <=> Thiamin monophosphate. Thiamin diphosphate + H2O <=> Thiamin monophosphate + Orthophosphate (R00615, EC 3.6.1.15). Catalysed by nucleoside-triphosphatase: APE_0781.1.
Thiamin diphosphate <=> Thiamin triphosphate. Thiamin diphosphate + ADP <=> Thiamin triphosphate + AMP (R11319, EC 2.7.4.3). Catalysed by adenylate kinase: adkA.
Inositol 1-phosphate <=> myo-Inositol. Inositol 1-phosphate + H2O <=> myo-Inositol + Orthophosphate (R01185, EC 3.1.3.25). Catalysed by myo-inositol-1(or 4)-monophosphatase: fbpA.
O-Succinyl-L-homoserine <=> 2-Oxobutanoate. O-Succinyl-L-homoserine + H2O <=> 2-Oxobutanoate + Succinate + Ammonia (R00999, EC 2.5.1.48). Catalysed by cystathionine gamma-synthase: metB.
O-Succinyl-L-homoserine <=> L-Homocysteine. O-Succinyl-L-homoserine + Hydrogen sulfide <=> L-Homocysteine + Succinate (R01288, EC 2.5.1.48). Catalysed by cystathionine gamma-synthase: metB.
Nicotinate D-ribonucleotide <=> Nicotinate. Nicotinate D-ribonucleotide + Diphosphate + ADP + Orthophosphate <=> Nicotinate + 5-Phospho-alpha-D-ribose 1-diphosphate + ATP + H2O + H+ (R01724, EC 6.3.4.21). Catalysed by nicotinate phosphoribosyltransferase: APE_1273.1.
Nicotinate D-ribonucleotide <=> Nicotinate D-ribonucleoside. Nicotinate D-ribonucleotide + H2O <=> Nicotinate D-ribonucleoside + Orthophosphate (R03346, EC 3.1.3.5). Catalysed by 5'/3'-nucleotidase: surE.
NAD+ <=> NADP+. ATP + NAD+ <=> ADP + NADP+ (R00104, EC 2.7.1.23). Catalysed by NAD+ kinase: ppnK (APE_1104.1).
NAD+ <=> Nicotinamide. NAD+ + Histone N6-acetyl-L-lysine + H2O <=> Nicotinamide + Histone-L-lysine + O-Acetyl-ADP-ribose + H+ (R10633, EC 2.3.1.286). Catalysed by NAD-dependent protein deacetylase/lipoamidase: npdA (APE_1782.1).
NAD+ <=> Nicotinamide. NAD+ + Protein N6-acetyl-L-lysine + H2O <=> Nicotinamide + Protein lysine + O-Acetyl-ADP-ribose + H+ (R10634, EC 2.3.1.286). Catalysed by NAD-dependent protein deacetylase/lipoamidase: npdA.
dGDP <=> dGTP. dGTP + Pyruvate <=> dGDP + Phosphoenolpyruvate (R01858, EC 2.7.1.40). Catalysed by pyruvate kinase: APE_0489.
dCDP <=> dCMP. ATP + dCMP <=> ADP + dCDP (R01665, EC 2.7.4.25). Catalysed by CMP/dCMP kinase: cmk.
GDP-mannose <=> 2-(alpha-D-Mannosyl)-3-phosphoglycerate. GDP-mannose + 3-Phospho-D-glycerate <=> GDP + 2-(alpha-D-Mannosyl)-3-phosphoglycerate (R05768, EC 2.4.1.217). Catalysed by mannosyl-3-phosphoglycerate synthase: mpgs (APE_0889.1).
2-(alpha-D-Mannosyl)-3-phosphoglycerate <=> 2-O-(alpha-D-Mannosyl)-D-glycerate. 2-(alpha-D-Mannosyl)-3-phosphoglycerate + H2O <=> 2-O-(alpha-D-Mannosyl)-D-glycerate + Orthophosphate (R05790, EC 3.1.3.70). Catalysed by mannosyl-3-phosphoglycerate phosphatase: APE_0887.1.
2,3-Dihydroxytoluene <=> 2-Hydroxy-6-keto-2,4-heptadienoate. 2,3-Dihydroxytoluene + Oxygen <=> 2-Hydroxy-6-keto-2,4-heptadienoate (R04089, EC 1.13.11.2). Catalysed by catechol 2,3-dioxygenase: APE_2519.1.
Indole <=> L-Tryptophan. L-Tryptophan + H2O <=> Indole + Pyruvate + Ammonia (R00673, EC 4.1.99.1). Catalysed by tryptophanase: tnaA (APE_1275).
Indole <=> L-Tryptophan. L-Serine + Indole <=> L-Tryptophan + H2O (R00674, EC 4.2.1.20). Catalysed by tryptophan synthase alpha chain: trpA; tryptophan synthase beta chain: trpB; tryptophan synthase beta chain: trpB.
O-Phospho-L-serine <=> L-Cysteine. O-Phospho-L-serine + Hydrogen sulfide <=> L-Cysteine + Orthophosphate (R07274, EC 2.5.1.47, 2.5.1.65). Catalysed by cysteine synthase / O-phosphoserine sulfhydrylase / cystathionine beta-synthase: cysK.
Thiamine <=> 5-(2-Hydroxyethyl)-4-methylthiazole + 4-Amino-5-hydroxymethyl-2-methylpyrimidine. Thiamine + H2O <=> 4-Amino-5-hydroxymethyl-2-methylpyrimidine + 5-(2-Hydroxyethyl)-4-methylthiazole + H+ (R02133, EC 3.5.99.2). Catalysed by thiaminase (transcriptional activator TenA): tenA (APE_0669.1).
4-Amino-5-aminomethyl-2-methylpyrimidine <=> 4-Amino-5-hydroxymethyl-2-methylpyrimidine. 4-Amino-5-aminomethyl-2-methylpyrimidine + H2O <=> 4-Amino-5-hydroxymethyl-2-methylpyrimidine + Ammonia (R09993, EC 3.5.99.2). Catalysed by thiaminase (transcriptional activator TenA): tenA.
Thymidine <=> dTMP. dTMP + H2O <=> Thymidine + Orthophosphate (R01569, EC 3.1.3.5). Catalysed by 5'/3'-nucleotidase: surE.
3-Oxopimeloyl-CoA <=> Glutaryl-CoA. 3-Oxopimeloyl-CoA + CoA <=> Glutaryl-CoA + Acetyl-CoA (R05586, EC 2.3.1.16). Catalysed by acetyl-CoA acyltransferase: APE_1872.1.
Sphinganine 1-phosphate <=> Ethanolamine phosphate. Sphinganine 1-phosphate <=> Ethanolamine phosphate + Hexadecanal (R02464, EC 4.1.2.27). Catalysed by sphinganine-1-phosphate aldolase: APE_0020.1, APE_2267.1.
Reduced FMN <=> Prenylated FMNH2. Dimethylallyl phosphate + Reduced FMN <=> Prenylated FMNH2 + Orthophosphate (R11225, EC 2.5.1.129). Catalysed by flavin prenyltransferase: APE_1647.
Molybdoenzyme molybdenum cofactor <=> Cytidylyl molybdenum cofactor. Molybdoenzyme molybdenum cofactor + CTP <=> Cytidylyl molybdenum cofactor + Diphosphate (R11582, EC 2.7.7.76). Catalysed by molybdenum cofactor cytidylyltransferase: APE_2223.
Propanoate <=> Propanoyl-CoA. ATP + Propanoate + CoA <=> AMP + Diphosphate + Propanoyl-CoA (R00925, EC 6.2.1.1). Catalysed by acetyl-CoA synthetase: acsA.
Propanoate <=> Propanoyl-CoA. Acetyl-CoA + Propanoate <=> Acetate + Propanoyl-CoA (R00928, EC 2.8.3.1). Catalysed by propionate CoA-transferase: APE_2468.1.
myo-Inositol 4-phosphate <=> myo-Inositol. myo-Inositol 4-phosphate + H2O <=> myo-Inositol + Orthophosphate (R01186, EC 3.1.3.25). Catalysed by myo-inositol-1(or 4)-monophosphatase: fbpA.
1D-myo-Inositol 3-phosphate <=> CDP-1L-myo-inositol. CTP + 1D-myo-Inositol 3-phosphate <=> Diphosphate + CDP-1L-myo-inositol (R09669, EC 2.7.7.74). Catalysed by 1L-myo-inositol 1-phosphate cytidylyltransferase: APE_1514.1.
CDP-1L-myo-inositol <=> Bis(1L-myo-inositol)-3,1'-phosphate 1-phosphate. CDP-1L-myo-inositol + 1D-myo-Inositol 3-phosphate <=> CMP + Bis(1L-myo-inositol)-3,1'-phosphate 1-phosphate (R09670, EC 2.7.8.34). Catalysed by CDP-L-myo-inositol myo-inositolphosphotransferase: APE_1516.1.
3,4-Dihydroxymandelaldehyde <=> 3,4-Dihydroxyphenylethyleneglycol. 3,4-Dihydroxyphenylethyleneglycol + NAD+ <=> 3,4-Dihydroxymandelaldehyde + NADH + H+ (R04880, EC 1.1.1.1). Catalysed by alcohol dehydrogenase: APE_1245.1, APE_1963.1; alcohol dehydrogenase, propanol-preferring: adh.
Creatinine <=> Creatine. Creatinine + H2O <=> Creatine (R01884, EC 3.5.2.10). Catalysed by creatinine amidohydrolase: APE_0954.
N-Methylhydantoin <=> N-Carbamoylsarcosine. ATP + N-Methylhydantoin + 2 H2O <=> ADP + Orthophosphate + N-Carbamoylsarcosine (R03187, EC 3.5.2.14). Catalysed by N-methylhydantoinase A: hyuA (APE_1328.1), hyuA (APE_2528.1); N-methylhydantoinase B: hyuB (APE_1331), hyuB (APE_2530.1).
L-Glutamate 5-semialdehyde <=> L-Glutamate. L-Glutamate 5-semialdehyde + NAD+ + H2O <=> L-Glutamate + NADH + H+ (R00245, EC 1.2.1.88). Catalysed by 1-pyrroline-5-carboxylate dehydrogenase: APE_0807.1.
sn-Glycerol 3-phosphate <=> Glycerol. ATP + Glycerol <=> ADP + sn-Glycerol 3-phosphate (R00847, EC 2.7.1.30). Catalysed by glycerol kinase: APE_0306.1.
sn-Glycerol 3-phosphate <=> Glycerone phosphate. sn-Glycerol 3-phosphate + FAD <=> Glycerone phosphate + FADH2 (R00848, EC 1.1.5.3). Catalysed by glycerol-3-phosphate dehydrogenase: APE_0309.1.
Acylglycerone phosphate <=> O-Alkylglycerone phosphate. Acylglycerone phosphate + Long-chain alcohol <=> O-Alkylglycerone phosphate + Long-chain acid anion (R04311, EC 2.5.1.26). Catalysed by alkyldihydroxyacetonephosphate synthase: eapA (APE_0308.1).
D-Glucose 6-phosphate <=> D-Glucose. ATP + D-Glucose <=> ADP + D-Glucose 6-phosphate (R00299, EC 2.7.1.2). Catalysed by glucokinase: APE_2091.1.
D-Glucose 6-phosphate <=> D-Fructose 6-phosphate (R00771, EC 5.3.1.9). Catalysed by glucose/mannose-6-phosphate isomerase: APE_0768.1.
D-Glucose 6-phosphate <=> 1D-myo-Inositol 3-phosphate (R07324, EC 5.5.1.4). Catalysed by myo-inositol-1-phosphate synthase: ino1 (APE_1517).
Glutathione <=> Cys-Gly. Glutathione + H2O <=> Cys-Gly + L-Glutamate (R00494, EC 3.4.19.13). Catalysed by gamma-glutamyltranspeptidase / glutathione hydrolase: ggt (APE_0137).
Cys-Gly <=> Glycine + L-Cysteine. Cys-Gly + H2O <=> L-Cysteine + Glycine (R00899, EC 3.4.11.1). Catalysed by leucyl aminopeptidase: pepA (APE_2450.1).
Glutathione <=> (5-L-Glutamyl)-L-amino acid. Glutathione + L-Amino acid <=> Cys-Gly + (5-L-Glutamyl)-L-amino acid (R01262, EC 2.3.2.2). Catalysed by gamma-glutamyltranspeptidase / glutathione hydrolase: ggt.
R-S-Glutathione <=> R-S-Cysteinylglycine. R-S-Glutathione + H2O <=> R-S-Cysteinylglycine + L-Glutamate (R03916, EC 2.3.2.2). Catalysed by gamma-glutamyltranspeptidase / glutathione hydrolase: ggt.
R-S-Cysteinylglycine <=> S-Substituted L-cysteine. R-S-Cysteinylglycine + H2O <=> S-Substituted L-cysteine + Glycine (R04951, EC 3.4.11.1). Catalysed by leucyl aminopeptidase: pepA.
L-Fuculose 1-phosphate <=> Glycerone phosphate. L-Fuculose 1-phosphate <=> Glycerone phosphate + (S)-Lactaldehyde (R02262, EC 4.1.2.17). Catalysed by L-fuculose-phosphate aldolase: APE_1657.1.
Formamide <=> Ammonia. Formamide + H2O <=> Formate + Ammonia (R00524, EC 3.5.1.49). Catalysed by formamidase: APE_0528.
L-Asparagine <=> L-Aspartate. ATP + L-Aspartate + L-Glutamine + H2O <=> AMP + Diphosphate + L-Asparagine + L-Glutamate (R00578, EC 6.3.5.4). Catalysed by asparagine synthase (glutamine-hydrolysing): APE_2041.1.
ITP <=> IDP. ITP + H2O <=> IDP + Orthophosphate (R00719, EC 3.6.1.73). Catalysed by inosine/xanthosine triphosphatase: APE_0788.1.
ITP <=> IMP. ITP + H2O <=> IMP + Diphosphate (R00720, EC 3.6.1.66). Catalysed by XTP/dITP diphosphohydrolase: ntpA.
ITP <=> IDP. ATP + IDP <=> ADP + ITP (R00722, EC 2.7.4.6). Catalysed by nucleoside-diphosphate kinase: ndk.
Ethanol <=> Acetaldehyde. Ethanol + NAD+ <=> Acetaldehyde + NADH + H+ (R00754, EC 1.1.1.1). Catalysed by alcohol dehydrogenase: APE_1245.1, APE_1963.1; alcohol dehydrogenase, propanol-preferring: adh.
Dolichyl phosphate D-mannose <=> GDP-mannose + Dolichyl phosphate. GDP-mannose + Dolichyl phosphate <=> GDP + Dolichyl phosphate D-mannose (R01009, EC 2.4.1.83). Catalysed by dolichol-phosphate mannosyltransferase: APE_0426.1.
D-Ribose <=> D-Ribose 5-phosphate. ATP + D-Ribose <=> ADP + D-Ribose 5-phosphate (R01051, EC 2.7.1.15). Catalysed by ribokinase: APE_2106.1.
ADP-ribose <=> D-Ribose 5-phosphate. ADP-ribose + H2O <=> AMP + D-Ribose 5-phosphate (R01054, EC 3.6.1.13, 3.6.1.-). Catalysed by ADP-ribose diphosphatase: nudF (APE_1481.1), nudF (APE_2080.1).
Cob(I)alamin <=> Cobamide coenzyme. ATP + Cob(I)alamin <=> Triphosphate + Cobamide coenzyme (R01492, EC 2.5.1.17). Catalysed by cob(I)alamin adenosyltransferase: APE_0166.1.
Deoxycytidine <=> dCMP. dCMP + H2O <=> Deoxycytidine + Orthophosphate (R01664, EC 3.1.3.5). Catalysed by 5'/3'-nucleotidase: surE.
O-Acetyl-L-homoserine <=> L-Homocysteine. O-Acetyl-L-homoserine + Thiosulfate + Thioredoxin + H+ <=> L-Homocysteine + Sulfite + Thioredoxin disulfide + Acetate (R02026). Catalysed by cystathionine gamma-synthase: metB.
Nicotinamide-beta-riboside <=> Nicotinamide D-ribonucleotide. Nicotinamide D-ribonucleotide + H2O <=> Nicotinamide-beta-riboside + Orthophosphate (R02323, EC 3.1.3.5). Catalysed by 5'/3'-nucleotidase: surE.
Nicotinamide D-ribonucleotide <=> NAD+. ATP + Nicotinamide D-ribonucleotide <=> Diphosphate + NAD+ (R00137, EC 2.7.7.1). Catalysed by nicotinamide-nucleotide adenylyltransferase: nadM.
Deoxycytidine <=> Deoxyuridine. Deoxycytidine + H2O <=> Deoxyuridine + Ammonia (R02485, EC 3.5.4.5). Catalysed by cytidine deaminase: cdd.
Deoxyuridine <=> dUMP. dUMP + H2O <=> Deoxyuridine + Orthophosphate (R02102, EC 3.1.3.5). Catalysed by 5'/3'-nucleotidase: surE.
Deoxyuridine <=> Uracil. Deoxyuridine + Orthophosphate <=> Uracil + 2-Deoxy-D-ribose 1-phosphate (R02484, EC 2.4.2.3). Catalysed by uridine phosphorylase: udp.
beta-D-Fructose 6-phosphate <=> alpha-D-Glucose 6-phosphate. alpha-D-Glucose 6-phosphate <=> beta-D-Fructose 6-phosphate (R02740, EC 5.3.1.9). Catalysed by glucose/mannose-6-phosphate isomerase: APE_0768.1.
2-Deoxy-D-ribose 1-phosphate <=> 2-Deoxy-D-ribose 5-phosphate (R02749, EC 5.4.2.7). Catalysed by phosphopentomutase: APE_2433.1.
2-Deoxy-D-ribose 5-phosphate <=> D-Glyceraldehyde 3-phosphate. 2-Deoxy-D-ribose 5-phosphate <=> D-Glyceraldehyde 3-phosphate + Acetaldehyde (R01066, EC 4.1.2.4). Catalysed by deoxyribose-phosphate aldolase: deoC (APE_2437.1).
2-Deoxy-D-ribose 5-phosphate <=> Deoxyribose. 2-Deoxy-D-ribose 5-phosphate + ADP <=> Deoxyribose + ATP (R02750, EC 2.7.1.15). Catalysed by ribokinase: APE_2106.1.
3-Oxoacyl-[acyl-carrier protein] <=> (3R)-3-Hydroxyacyl-[acyl-carrier protein]. (3R)-3-Hydroxyacyl-[acyl-carrier protein] + NADP+ <=> 3-Oxoacyl-[acyl-carrier protein] + NADPH + H+ (R02767, EC 1.1.1.100). Catalysed by 3-oxoacyl-[acyl-carrier protein] reductase: APE_0912, fabG.
XTP <=> Xanthosine 5'-phosphate. XTP + H2O <=> Xanthosine 5'-phosphate + Diphosphate (R02720, EC 3.6.1.66). Catalysed by XTP/dITP diphosphohydrolase: ntpA.
O-Acetyl-L-homoserine <=> L-Cystathionine. O-Acetyl-L-homoserine + L-Cysteine <=> L-Cystathionine + Acetate (R03217, EC 2.5.1.48). Catalysed by cystathionine gamma-synthase: metB.
3'-AMP <=> Adenosine. 3'-AMP + H2O <=> Adenosine + Orthophosphate (R01562, EC 3.1.3.6). Catalysed by 5'/3'-nucleotidase: surE.
3'-UMP <=> Uridine. 3'-UMP + H2O <=> Uridine + Orthophosphate (R01877, EC 3.1.3.6). Catalysed by 5'/3'-nucleotidase: surE.
Carbamate <=> Carbamoyl phosphate. ATP + Carbamate <=> ADP + Carbamoyl phosphate (R01395, EC 2.7.2.2). Catalysed by carbamate kinase: APE_1968.
L-Selenocysteine <=> L-Alanine + Hydrogen selenide. L-Selenocysteine + Reduced acceptor <=> Hydrogen selenide + L-Alanine + Acceptor (R03599, EC 4.4.1.16). Catalysed by cysteine desulfurase / selenocysteine lyase: csd (APE_2023).
Glutaminyl-tRNA <=> L-Glutamyl-tRNA(Gln). Glutaminyl-tRNA + L-Glutamate + Orthophosphate + ADP <=> L-Glutamyl-tRNA(Gln) + L-Glutamine + ATP + H2O (R03905, EC 6.3.5.7). Catalysed by aspartyl-tRNA(Asn)/glutamyl-tRNA(Gln) amidotransferase subunit A: gatA (APE_1717.1); aspartyl-tRNA(Asn)/glutamyl-tRNA(Gln) amidotransferase subunit B: gatB (APE_1718); aspartyl-tRNA(Asn)/glutamyl-tRNA(Gln) amidotransferase subunit C: APE_1716; glutamyl-tRNA(Gln) amidotransferase subunit E: gatE (APE_2202); glutamyl-tRNA(Gln) amidotransferase subunit D: gatD (APE_2200).
3'-CMP <=> Cytidine. 3'-CMP + H2O <=> Cytidine + Orthophosphate (R02370, EC 3.1.3.6). Catalysed by 5'/3'-nucleotidase: surE.
Se-Methyl-L-selenocysteine <=> Methaneselenol. Se-Methyl-L-selenocysteine + H2O <=> Pyruvate + Ammonia + Methaneselenol (R09366, EC 4.4.1.1). Catalysed by cystathionine gamma-lyase: metC.
L-Selenocysteine <=> L-Selenocystathionine. O-Phosphorylhomoserine + L-Selenocysteine <=> L-Selenocystathionine + Orthophosphate (R04944, EC 2.5.1.48). Catalysed by cystathionine gamma-synthase: metB.
Selenohomocysteine <=> L-Selenomethionine. Selenohomocysteine + 5-Methyltetrahydropteroyltri-L-glutamate <=> L-Selenomethionine + Tetrahydropteroyltri-L-glutamate (R09365, EC 2.1.1.14). Catalysed by 5-methyltetrahydropteroyltriglutamate--homocysteine methyltransferase: metE, APE_2050.1.
L-Selenomethionine <=> Methaneselenol. L-Selenomethionine + H2O <=> Methaneselenol + Ammonia + 2-Oxobutanoate (R04770, EC 4.4.1.1). Catalysed by cystathionine gamma-lyase: metC.
L-Selenomethionine <=> Selenomethionyl-tRNA(Met). ATP + L-Selenomethionine + tRNA(Met) <=> AMP + Diphosphate + Selenomethionyl-tRNA(Met) (R04773, EC 6.1.1.10). Catalysed by methionyl-tRNA synthetase: metG (APE_1129).
L-Selenocysteine <=> L-Selenocystathionine. O-Succinyl-L-homoserine + L-Selenocysteine <=> L-Selenocystathionine + Succinate (R04946, EC 2.5.1.48). Catalysed by cystathionine gamma-synthase: metB.
Guanosine 3'-phosphate <=> Guanosine. Guanosine 3'-phosphate + H2O <=> Guanosine + Orthophosphate (R02148, EC 3.1.3.6). Catalysed by 5'/3'-nucleotidase: surE.
trans-3-Chloroallyl aldehyde <=> trans-3-Chloro-2-propene-1-ol. trans-3-Chloro-2-propene-1-ol + NAD+ <=> trans-3-Chloroallyl aldehyde + NADH + H+ (R05233, EC 1.1.1.1). Catalysed by alcohol dehydrogenase: APE_1245.1, APE_1963.1; alcohol dehydrogenase, propanol-preferring: adh.
cis-3-Chloroallyl aldehyde <=> cis-3-Chloro-2-propene-1-ol. cis-3-Chloro-2-propene-1-ol + NAD+ <=> cis-3-Chloroallyl aldehyde + NADH + H+ (R05234, EC 1.1.1.1). Catalysed by alcohol dehydrogenase: APE_1245.1, APE_1963.1; alcohol dehydrogenase, propanol-preferring: adh.
4-Chlorocatechol <=> 5-Chloro-2-hydroxymuconic semialdehyde. 4-Chlorocatechol + Oxygen <=> 5-Chloro-2-hydroxymuconic semialdehyde (R05406, EC 1.13.11.2). Catalysed by catechol 2,3-dioxygenase: APE_2519.1.
(R)-Lipoate <=> Lipoyl-AMP. ATP + (R)-Lipoate <=> Diphosphate + Lipoyl-AMP (R07770, EC 6.3.1.20). Catalysed by lipoate---protein ligase: lipB.
Propan-2-ol <=> Acetone. Propan-2-ol + NAD+ <=> Acetone + NADH + H+ (R10703, EC 1.1.1.-). Catalysed by NAD+-dependent secondary alcohol dehydrogenase Adh1: adh.
(R)-Lipoate <=> Enzyme N6-(lipoyl)lysine. ATP + (R)-Lipoate + [Lipoyl-carrier protein]-L-lysine <=> Protein N6-(lipoyl)lysine + AMP + Diphosphate (R11143, EC 6.3.1.20). Catalysed by lipoate---protein ligase: lipB.
(R)-Lipoate <=> Lipoylprotein. ATP + (R)-Lipoate + Glycine cleavage system H <=> Lipoylprotein + AMP + Diphosphate (R12433, EC 6.3.1.20). Catalysed by lipoate---protein ligase: lipB.
Dihydrolipoate <=> Dihydrolipoyl-AMP. ATP + Dihydrolipoate <=> Dihydrolipoyl-AMP + Diphosphate (R12434). Catalysed by lipoate---protein ligase: lipB.

Other genes on the map
atpA (APE_0405.1): V-type ATP synthase subunits A [K02117; EC 7.1.2.2, 7.2.2.1]
aptB (APE_0404.1): V-type ATP synthase subunit B [K02118]
atpD (APE_0402.1): V-type ATP synthase subunit D [K02120]
atpE (APE_0409.1): V-type ATP synthase subunit E [K02121]
atpF (APE_0410.1): putative V-type ATP synthase subunit F [K02122]
atpI (APE_0673.1): V-type ATP synthase subunit I [K02123]
atpP (APE_2326.1): V-type ATP synthase subunit L [K02124]
APE_1623: cytochrome c oxidase (ba3-type) subunit I [K02274; EC 7.1.1.9]
aoxA (APE_0792.1): cytochrome c oxidase (aa3-type) subunit II [K02275; EC 7.1.1.9]
APE_1720: cytochrome c oxidase (ba3-type) subunit II [K02275; EC 7.1.1.9]
aoxC (APE_0795.1): cytochrome c oxidase (aa3-type) subunit IV [K02277; EC 7.1.1.9]
aoxB (APE_0793.1): cytochrome c oxidase (aa3-type) subunit I+III [K15408; EC 7.1.1.9]

Modules complete in this genome
Tryptophan biosynthesis, chorismate => tryptophan (M00023)
C10-C20 isoprenoid biosynthesis, bacteria (M00364)
C10-C20 isoprenoid biosynthesis, archaea (M00365)
Lysine biosynthesis, mediated by LysW, 2-aminoadipate => lysine (M00031)
Methionine degradation (M00035)
Pyrimidine ribonucleotide biosynthesis, UMP => UDP/UTP,CDP/CTP (M00052)
beta-Oxidation, acyl-CoA synthesis (M00086)
Cysteine biosynthesis, homocysteine + serine => cysteine (M00338)
Succinate dehydrogenase, prokaryotes (M00149)
Citrate cycle, first carbon oxidation, oxaloacetate => 2-oxoglutarate (M00010)
Citrate cycle, second carbon oxidation, 2-oxoglutarate => oxaloacetate (M00011)
Glycolysis, core module involving three-carbon compounds (M00002)
Gluconeogenesis, oxaloacetate => fructose-6P (M00003)
PRPP biosynthesis, ribose-5P => PRPP (M00005)
Citrate cycle (TCA cycle, Krebs cycle) (M00009)
Threonine biosynthesis, aspartate => homoserine => threonine (M00018)
Cytochrome c oxidase, prokaryotes (M00155)
Glycine cleavage system (M00621)
Pentose phosphate pathway, archaea, fructose-6P => ribose-5P (M00580)
Pyruvate oxidation, pyruvate => acetyl-CoA (M00307)
C5 isoprenoid biosynthesis, mevalonate pathway, archaea (M00849)
dTDP-L-Rha biosynthesis, Glc-1P => dTDP-L-Rha (M00793)
Molybdenum cofactor biosynthesis, GTP => molybdenum cofactor (M00880)
Pyridoxal phosphate biosynthesis, R5P + glyceraldehyde-3P + glutamine => pyridoxal-P (M00916)
Methylcitrate cycle (M00982)
GDP-Man biosynthesis, Fru-6P => GDP-Man (M01000)

Related pathways
Glycolysis / Gluconeogenesis; Citrate cycle (TCA cycle); Pentose phosphate pathway; Pentose and glucuronate interconversions; Fructose and mannose metabolism; Galactose metabolism; Fatty acid biosynthesis; Fatty acid degradation; Ubiquinone and other terpenoid-quinone biosynthesis; Oxidative phosphorylation; Arginine biosynthesis; Purine metabolism; Pyrimidine metabolism; Alanine, aspartate and glutamate metabolism; Glycine, serine and threonine metabolism; Monobactam biosynthesis; Cysteine and methionine metabolism; Valine, leucine and isoleucine degradation; Valine, leucine and isoleucine biosynthesis; Lysine biosynthesis; Lysine degradation; Arginine and proline metabolism; Tyrosine metabolism; Phenylalanine metabolism; Benzoate degradation; Tryptophan metabolism; Phenylalanine, tyrosine and tryptophan biosynthesis; Novobiocin biosynthesis; beta-Alanine metabolism; Selenocompound metabolism; Cyanoamino acid metabolism; Glutathione metabolism; Starch and sucrose metabolism; Amino sugar and nucleotide sugar metabolism; Streptomycin biosynthesis; Polyketide sugar unit biosynthesis; Acarbose and validamycin biosynthesis; Glycerolipid metabolism; Inositol phosphate metabolism; Glycerophospholipid metabolism; alpha-Linolenic acid metabolism; Sphingolipid metabolism; Pyruvate metabolism; Xylene degradation; Chloroalkane and chloroalkene degradation; Naphthalene degradation; Aminobenzoate degradation; Glyoxylate and dicarboxylate metabolism; Propanoate metabolism; Styrene degradation; Butanoate metabolism; C5-Branched dibasic acid metabolism; One carbon pool by folate; Methane metabolism; Carbon fixation by Calvin cycle; Other carbon fixation pathways; Thiamine metabolism; Riboflavin metabolism; Vitamin B6 metabolism; Nicotinate and nicotinamide metabolism; Pantothenate and CoA biosynthesis; Biotin metabolism; Lipoic acid metabolism; Folate biosynthesis; Porphyrin metabolism; Terpenoid backbone biosynthesis; Pinene, camphor and geraniol degradation; Nitrogen metabolism; Sulfur metabolism
